ER (cumbof/muODE): methylerythritol phosphate pathway I
Organism: an organism or community that the file does not name
14 reactions and 9 genes.

- CTP + 2-C-methyl-D-erythritol4-phosphate <=> PPi + 4--cytidine5-diphospho-2-C-methyl-D-erythritol in the cytosol. CTP: 2-C-Methyl-D-erythritol 4-phosphate cytidylyltransferase (EC 2.7.7.60), encoded by CP001107_1_731. KEGG R05633; MetaNetX MNXR96807.
- ATP + 4--cytidine5-diphospho-2-C-methyl-D-erythritol => H+ + ADP + 2-phospho-4--cytidine5-diphospho-2-C-methyl-D-erythritol in the cytosol. ATP:4-(Cytidine 5'-diphospho)-2-C-methyl-D-erythritol 2-phosphotransferase (EC 2.7.1.148), encoded by CP001107_1_858. KEGG R05634; MetaNetX MNXR96558.
- 2-phospho-4--cytidine5-diphospho-2-C-methyl-D-erythritol => CMP + 2-C-methyl-D-erythritol2-4-cyclodiphosphate in the cytosol. 2-Phospho-4-(cytidine 5'-diphospho)-2-C-methyl-D-erythritol CMP-lyase (cyclizing) (EC 4.6.1.12), encoded by CP001107_1_1256. KEGG R05637; MetaNetX MNXR101424.
- H+ + NADH + 2-C-methyl-D-erythritol2-4-cyclodiphosphate => H2O + NAD + 1-Hydroxy-2-methyl-2-butenyl 4-diphosphate in the cytosol. 2C-methyl-D-erythritol 2,4 cyclodiphosphate dehydratase (EC 1.17.7.3), encoded by CP001107_1_1545.
- H+ + NADPH + 1-Hydroxy-2-methyl-2-butenyl 4-diphosphate => H2O + NADP + Isopentenyldiphosphate in the cytosol. isopentenyl-diphosphate:NAD(P)+ oxidoreductase (EC 1.17.7.4), encoded by CP001107_1_1422.
- Isopentenyldiphosphate <=> DMAPP in the cytosol. Isopentenyl-diphosphate delta3-delta2-isomerase (EC 5.3.3.2), no gene assigned. KEGG R01123; MetaNetX MNXR100796.
- H2O + NAD + DMAPP => H+ + NADH + 1-Hydroxy-2-methyl-2-butenyl 4-diphosphate in the cytosol. 1-hydroxy-2-methyl-2-(E)-butenyl 4-diphosphate reductase (dmpp) (EC 1.17.7.4), encoded by CP001107_1_1422.
- H+ + NADPH + 1-Hydroxy-2-methyl-2-butenyl 4-diphosphate => H2O + NADP + DMAPP in the cytosol. dimethyallyl diphosphate:NADP+ oxidoreductase (EC 1.17.7.4), encoded by CP001107_1_1422.
- H+ + NADH + 1-Hydroxy-2-methyl-2-butenyl 4-diphosphate => H2O + NAD + Isopentenyldiphosphate in the cytosol. isopentenyl-diphosphate:NAD+ oxidoreductase (EC 1.17.7.4), encoded by CP001107_1_1422.
- 2 H+ + 2-C-methyl-D-erythritol2-4-cyclodiphosphate + 2 Reducedferredoxin => H2O + 1-Hydroxy-2-methyl-2-butenyl 4-diphosphate + 2 Oxidizedferredoxin in the cytosol. (E)-4-hydroxy-3-methylbut-2-enyl-diphosphate synthase (EC 1.17.7.3), encoded by CP001107_1_1545.
- H+ + Pyruvate + Glyceraldehyde3-phosphate => CO2 + 1-deoxy-D-xylulose5-phosphate in the cytosol. 1-Deoxy-D-xylulose-5-phosphate pyruvate-lyase (carboxylating) (EC 2.2.1.7), encoded by CP001107_1_1510 or CP001107_1_1959. KEGG R05636; MetaNetX MNXR97831.
- NADP + 2-C-methyl-D-erythritol4-phosphate <=> H+ + NADPH + 1-deoxy-D-xylulose5-phosphate in the cytosol. 1-Deoxy-D-xylulose-5-phosphate isomeroreductase (EC 1.1.1.267), encoded by CP001107_1_1547. KEGG R05688; MetaNetX MNXR97830.
- Acetyl-CoA + dTDP-4-amino-4,6-dideoxy-D-galactose => H+ + CoA + dTDP-4-acetamido-4,6-dideoxy-D-galactose in the cytosol. dTDP-4-amino-4,6-dideoxy-D-glucose acetyltransferase (EC 4.6.1.12), encoded by CP001107_1_1256 or CP001107_1_2788. KEGG R10142; MetaNetX MNXR104757.
- Isopentenyl phosphate <=> DMAP in the cytosol. Isopentenyl phosphate isomerase (EC 5.3.3.2), no gene assigned.